AGORA2 Blautia nov ERR2221265: Glutamate metabolism
Organism: Blautia nov ERR2221265
5 reactions and 11 genes.

1. glutamate racemase (GLUR), EC 5.1.1.3
   D-Glutamate ⇌ L-glutamate  (cytosol)
   Genes: ERR2221265.contigs.RAST.CDS.1006
   MetaNetX MNXR31606

2. Glutamine Synthetase (GLNS), EC 6.3.1.2
   ATP + L-glutamate + Ammonium → ADP + L-glutamine + proton + hydrogenphosphate  (cytosol)
   Genes: (ERR2221265.contigs.RAST.CDS.1527 or ERR2221265.contigs.RAST.CDS.82) or ERR2221265.contigs.RAST.CDS.87
   Rhea 16172; KEGG R00253; MetaNetX MNXR100024

3. glutaminase (GLUN), EC 1.4.1.13, 1.4.7.1, 3.5.1.2, 3.5.1.38, 4.3.3.6, 6.3.4.2, 6.3.5.2, 6.3.5.4, 6.3.5.5
   L-glutamine + Water → L-glutamate + Ammonium  (cytosol)
   Genes: ERR2221265.contigs.RAST.CDS.1399
   Rhea 15892; KEGG R00256; MetaNetX MNXR100030

4. glutamate dehydrogenase (NADP) (GLUDy), EC 1.4.1.4
   L-glutamate + Water + Nicotinamide adenine dinucleotide phosphate ⇌ 2-Oxoglutarate + proton + Nicotinamide adenine dinucleotide phosphate - reduced + Ammonium  (cytosol)
   Genes: ERR2221265.contigs.RAST.CDS.2560
   MetaNetX MNXR82980

5. L-Glutamate:NADP+ oxidoreductase (transaminating) (GLUOX), EC 1.4.1.13
   2 L-glutamate + Nicotinamide adenine dinucleotide phosphate ⇌ 2-Oxoglutarate + L-glutamine + proton + Nicotinamide adenine dinucleotide phosphate - reduced  (cytosol)
   Genes: (ERR2221265.contigs.RAST.CDS.85 or ERR2221265.contigs.RAST.CDS.3178 or ERR2221265.contigs.RAST.CDS.2308) and (ERR2221265.contigs.RAST.CDS.86 or ERR2221265.contigs.RAST.CDS.3392)
   MetaNetX MNXR31609

Genes: ERR2221265.contigs.RAST.CDS.1527, ERR2221265.contigs.RAST.CDS.82, ERR2221265.contigs.RAST.CDS.87, ERR2221265.contigs.RAST.CDS.2560, ERR2221265.contigs.RAST.CDS.1399, ERR2221265.contigs.RAST.CDS.85, ERR2221265.contigs.RAST.CDS.3178, ERR2221265.contigs.RAST.CDS.2308, ERR2221265.contigs.RAST.CDS.86, ERR2221265.contigs.RAST.CDS.3392, ERR2221265.contigs.RAST.CDS.1006